# Biosynthesis of secondary metabolites - Burkholderia pseudomallei 1710b (part 3 of 3)
KEGG pathway bpm01110
Organism: Burkholderia pseudomallei 1710b (Prokaryotes > Bacteria > Betaproteobacteria > Burkholderia)
Genes are placed on KEGG's reference pathway by orthology. The organism may not use every step.

## Further reactions
  Phosphatidylethanolamine <=> 1,2-Diacyl-sn-glycerol. Phosphatidylethanolamine + H2O <=> 1,2-Diacyl-sn-glycerol + Ethanolamine phosphate (R02052, EC 3.1.4.3). Catalysed by phospholipase C: BURPS1710b_0549, BURPS1710b_1966, plcN, BURPS1710b_A0331, acpA.
  Phosphatidylethanolamine <=> Phosphatidyl-N-methylethanolamine. S-Adenosyl-L-methionine + Phosphatidylethanolamine <=> S-Adenosyl-L-homocysteine + Phosphatidyl-N-methylethanolamine (R02056, EC 2.1.1.17). Catalysed by phosphatidylethanolamine/phosphatidyl-N-methylethanolamine N-methyltransferase: BURPS1710b_3006.
  Phosphatidyl-N-methylethanolamine <=> Phosphatidyl-N-dimethylethanolamine. S-Adenosyl-L-methionine + Phosphatidyl-N-methylethanolamine <=> S-Adenosyl-L-homocysteine + Phosphatidyl-N-dimethylethanolamine (R03424, EC 2.1.1.71). Catalysed by phosphatidylethanolamine/phosphatidyl-N-methylethanolamine N-methyltransferase: BURPS1710b_3006.
  Phosphatidyl-N-dimethylethanolamine <=> Phosphatidylcholine. S-Adenosyl-L-methionine + Phosphatidyl-N-dimethylethanolamine <=> S-Adenosyl-L-homocysteine + Phosphatidylcholine (R01320, EC 2.1.1.71). Catalysed by phosphatidylethanolamine/phosphatidyl-N-methylethanolamine N-methyltransferase: BURPS1710b_3006.
  ADP <=> ATP. ATP + NDP <=> ADP + Nucleoside triphosphate (R00331, EC 2.7.4.6). Catalysed by nucleoside-diphosphate kinase: ndk (BURPS1710b_2358).
  L-Glutamate 5-semialdehyde <=> L-Glutamyl 5-phosphate. L-Glutamate 5-semialdehyde + Orthophosphate + NADP+ <=> L-Glutamyl 5-phosphate + NADPH + H+ (R03313, EC 1.2.1.41). Catalysed by glutamate-5-semialdehyde dehydrogenase: proA (BURPS1710b_3447).
  N-Acetyl-L-glutamate 5-semialdehyde <=> N-Acetyl-L-glutamate 5-phosphate. N-Acetyl-L-glutamate 5-semialdehyde + Orthophosphate + NADP+ <=> N-Acetyl-L-glutamate 5-phosphate + NADPH + H+ (R03443, EC 1.2.1.38). Catalysed by N-acetyl-gamma-glutamyl-phosphate reductase: argC (BURPS1710b_0023).
  S-Adenosylmethioninamine + Putrescine <=> Spermidine. S-Adenosylmethioninamine + Putrescine <=> 5'-Methylthioadenosine + Spermidine (R01920, EC 2.5.1.16). Catalysed by spermidine synthase: speE (BURPS1710b_3468), BURPS1710b_A0114.
  sn-Glycerol 3-phosphate <=> Glycerone phosphate. sn-Glycerol 3-phosphate + NAD+ <=> Glycerone phosphate + NADH + H+ (R00842, EC 1.1.1.94). Catalysed by glycerol-3-phosphate dehydrogenase (NAD(P)+): gpsA (BURPS1710b_0666).
  sn-Glycerol 3-phosphate <=> Glycerone phosphate. sn-Glycerol 3-phosphate + NADP+ <=> Glycerone phosphate + NADPH + H+ (R00844, EC 1.1.1.94). Catalysed by glycerol-3-phosphate dehydrogenase (NAD(P)+): gpsA.
  sn-Glycerol 3-phosphate <=> Glycerone phosphate. sn-Glycerol 3-phosphate + FAD <=> Glycerone phosphate + FADH2 (R00848, EC 1.1.5.3). Catalysed by glycerol-3-phosphate dehydrogenase: glpD (BURPS1710b_0907).
  sn-Glycerol 3-phosphate <=> 1-Acyl-sn-glycerol 3-phosphate. Acyl phosphate + sn-Glycerol 3-phosphate <=> 1-Acyl-sn-glycerol 3-phosphate + Orthophosphate (R12241, EC 2.3.1.275). Catalysed by acyl phosphate:glycerol-3-phosphate acyltransferase: BURPS1710b_1070.
  D-Ribulose 5-phosphate <=> D-Xylulose 5-phosphate (R01529, EC 5.1.3.1). Catalysed by ribulose-phosphate 3-epimerase: rpe (BURPS1710b_3573).
  2-Polyprenyl-6-methoxyphenol <=> 2-Polyprenyl-6-methoxy-1,4-benzoquinone. 2-Polyprenyl-6-methoxyphenol + Oxygen <=> 2-Polyprenyl-6-methoxy-1,4-benzoquinone + H2O (R08773, EC 1.14.13.-). Catalysed by 2-octaprenyl-6-methoxyphenol hydroxylase: ubiH.
  2-Polyprenyl-6-methoxy-1,4-benzoquinone <=> 2-Polyprenyl-3-methyl-6-methoxy-1,4-benzoquinone. 2-Polyprenyl-6-methoxy-1,4-benzoquinone + S-Adenosyl-L-methionine <=> 2-Polyprenyl-3-methyl-6-methoxy-1,4-benzoquinone + S-Adenosyl-L-homocysteine (R08774). Catalysed by demethylmenaquinone methyltransferase / 2-methoxy-6-polyprenyl-1,4-benzoquinol methylase: ubiE.
  2-Polyprenyl-3-methyl-6-methoxy-1,4-benzoquinone <=> 2-Polyprenyl-3-methyl-5-hydroxy-6-methoxy-1,4-benzoquinone. 2-Polyprenyl-3-methyl-6-methoxy-1,4-benzoquinone + Reduced acceptor + Oxygen <=> 2-Polyprenyl-3-methyl-5-hydroxy-6-methoxy-1,4-benzoquinone + Acceptor + H2O (R08775, EC 1.14.13.-). Catalysed by 3-demethoxyubiquinol 3-hydroxylase: BURPS1710b_3554.
  D-Fructose 6-phosphate <=> D-Fructose 1,6-bisphosphate. ATP + D-Fructose 6-phosphate <=> ADP + D-Fructose 1,6-bisphosphate (R00756, EC 2.7.1.11). Catalysed by 6-phosphofructokinase 2: pfk (BURPS1710b_A1061).
  D-Fructose 1,6-bisphosphate <=> Glycerone phosphate + D-Glyceraldehyde 3-phosphate (R01068, EC 4.1.2.13). Catalysed by fructose-bisphosphate aldolase, class II: fba (BURPS1710b_0997).
  D-Glyceraldehyde 3-phosphate <=> Glycerone phosphate (R01015, EC 5.3.1.1). Catalysed by triosephosphate isomerase (TIM): tpiA (BURPS1710b_1432).
  D-Glyceraldehyde 3-phosphate <=> 3-Phospho-D-glyceroyl phosphate. D-Glyceraldehyde 3-phosphate + Orthophosphate + NAD+ <=> 3-Phospho-D-glyceroyl phosphate + NADH + H+ (R01061, EC 1.2.1.12). Catalysed by glyceraldehyde 3-phosphate dehydrogenase (phosphorylating): gap (BURPS1710b_3466).
  D-Glyceraldehyde 3-phosphate + D-Fructose 6-phosphate <=> D-Erythrose 4-phosphate + D-Xylulose 5-phosphate. D-Fructose 6-phosphate + D-Glyceraldehyde 3-phosphate <=> D-Erythrose 4-phosphate + D-Xylulose 5-phosphate (R01067, EC 2.2.1.1). Catalysed by transketolase: BURPS1710b_2655, tkt3 (BURPS1710b_2656), tkt (BURPS1710b_3467).
  D-Glyceraldehyde 3-phosphate + Sedoheptulose 7-phosphate <=> D-Xylulose 5-phosphate + D-Ribose 5-phosphate. Sedoheptulose 7-phosphate + D-Glyceraldehyde 3-phosphate <=> D-Ribose 5-phosphate + D-Xylulose 5-phosphate (R01641, EC 2.2.1.1). Catalysed by transketolase: BURPS1710b_2655, tkt3, tkt.
  D-Ribose 5-phosphate <=> 5-Phospho-alpha-D-ribose 1-diphosphate. ATP + D-Ribose 5-phosphate <=> AMP + 5-Phospho-alpha-D-ribose 1-diphosphate (R01049, EC 2.7.6.1). Catalysed by ribose-phosphate pyrophosphokinase: prsA (BURPS1710b_0753).
  D-Ribose 5-phosphate <=> D-Ribulose 5-phosphate (R01056, EC 5.3.1.6). Catalysed by ribose 5-phosphate isomerase A: rpiA (BURPS1710b_1973); ribose 5-phosphate isomerase B: rpiB (BURPS1710b_A1791).
  D-Glyceraldehyde 3-phosphate + Sedoheptulose 7-phosphate <=> D-Erythrose 4-phosphate + D-Fructose 6-phosphate. Sedoheptulose 7-phosphate + D-Glyceraldehyde 3-phosphate <=> D-Erythrose 4-phosphate + D-Fructose 6-phosphate (R08575, EC 2.2.1.2). Catalysed by transaldolase: tal (BURPS1710b_1326).
  D-Fructose 6-phosphate <=> D-Fructose 1,6-bisphosphate. D-Fructose 1,6-bisphosphate + H2O <=> D-Fructose 6-phosphate + Orthophosphate (R00762, EC 3.1.3.11). Catalysed by fructose-1,6-bisphosphatase I: fbp (BURPS1710b_3031).
  L-2-Aminoadipate <=> 2-Oxoadipate. L-2-Aminoadipate + 2-Oxoglutarate <=> 2-Oxoadipate + L-Glutamate (R01939, EC 2.6.1.39). Catalysed by 2-aminoadipate transaminase: BURPS1710b_1314, BURPS1710b_A0496.
  2-Oxoadipate <=> Glutaryl-CoA. 2-Oxoadipate + CoA + NAD+ <=> Glutaryl-CoA + CO2 + NADH + H+ (R01933, EC 1.2.1.-). Catalysed by dihydrolipoyl dehydrogenase: lpdA; 2-oxoglutarate dehydrogenase E2 component (dihydrolipoamide succinyltransferase): sucB.
  Glutaryl-CoA <=> Crotonoyl-CoA. Glutaryl-CoA + Electron-transferring flavoprotein <=> Crotonoyl-CoA + Reduced electron-transferring flavoprotein + CO2 (R02488, EC 1.3.8.6). Catalysed by glutaryl-CoA dehydrogenase: BURPS1710b_3237.
  Indole <=> L-Tryptophan. L-Serine + Indole <=> L-Tryptophan + H2O (R00674, EC 4.2.1.20). Catalysed by tryptophan synthase alpha chain: trpA; tryptophan synthase beta chain: trpB.
  L-Arginine <=> L-Citrulline. L-Arginine + H2O <=> L-Citrulline + Ammonia (R00552, EC 3.5.3.6). Catalysed by arginine deiminase: arcA (BURPS1710b_2128).
  L-Arginine <=> Agmatine. L-Arginine <=> Agmatine + CO2 (R00566, EC 4.1.1.19). Catalysed by arginine decarboxylase: adi (BURPS1710b_1216).
  Agmatine <=> Putrescine. Agmatine + H2O <=> Putrescine + Urea (R01157, EC 3.5.3.11). Catalysed by agmatinase: BURPS1710b_A2027.
  Isocitrate <=> Oxalosuccinate. Isocitrate + NADP+ <=> Oxalosuccinate + NADPH + H+ (R01899, EC 1.1.1.42). Catalysed by isocitrate dehydrogenase: icd (BURPS1710b_1108).
  Oxalosuccinate <=> 2-Oxoglutarate. Oxalosuccinate <=> 2-Oxoglutarate + CO2 (R00268, EC 1.1.1.42). Catalysed by isocitrate dehydrogenase: icd.
  (S)-Malate <=> Fumarate. (S)-Malate <=> Fumarate + H2O (R01082, EC 4.2.1.2). Catalysed by fumarate hydratase, class I: fumA (BURPS1710b_A1936); fumarate hydratase, class II: fumC (BURPS1710b_2940).
  D-Glucose 1-phosphate <=> alpha-D-Glucose 6-phosphate (R00959, EC 5.4.2.2). Catalysed by phosphomannomutase / phosphoglucomutase: BURPS1710b_3143.
  alpha-D-Glucose 6-phosphate <=> beta-D-Glucose 6-phosphate (R02739, EC 5.3.1.9). Catalysed by glucose-6-phosphate isomerase: pgi (BURPS1710b_2466).
  beta-D-Glucose 6-phosphate <=> D-Glucono-1,5-lactone 6-phosphate. beta-D-Glucose 6-phosphate + NADP+ <=> D-Glucono-1,5-lactone 6-phosphate + NADPH + H+ (R02736, EC 1.1.1.363, 1.1.1.49). Catalysed by glucose-6-phosphate 1-dehydrogenase: zwf (BURPS1710b_3087).
  D-Glucono-1,5-lactone 6-phosphate <=> 6-Phospho-D-gluconate. D-Glucono-1,5-lactone 6-phosphate + H2O <=> 6-Phospho-D-gluconate (R02035, EC 3.1.1.31). Catalysed by 6-phosphogluconolactonase: pgl (BURPS1710b_3089); 6-phosphogluconolactonase: BURPS1710b_1341.
  6-Phospho-D-gluconate <=> D-Ribulose 5-phosphate. 6-Phospho-D-gluconate + NADP+ <=> D-Ribulose 5-phosphate + CO2 + NADPH + H+ (R01528, EC 1.1.1.44). Catalysed by 6-phosphogluconate dehydrogenase: gnd (BURPS1710b_A0828).
  6-Phospho-D-gluconate <=> D-Ribulose 5-phosphate. 6-Phospho-D-gluconate + NAD+ <=> D-Ribulose 5-phosphate + CO2 + NADH + H+ (R10221, EC 1.1.1.343). Catalysed by 6-phosphogluconate dehydrogenase: gnd.
  beta-D-Glucose 6-phosphate <=> D-Glucono-1,5-lactone 6-phosphate. beta-D-Glucose 6-phosphate + NAD+ <=> D-Glucono-1,5-lactone 6-phosphate + NADH + H+ (R10907, EC 1.1.1.363). Catalysed by glucose-6-phosphate 1-dehydrogenase: zwf.
  alpha-D-Glucose 6-phosphate <=> beta-D-Fructose 6-phosphate (R02740, EC 5.3.1.9). Catalysed by glucose-6-phosphate isomerase: pgi.
  alpha-D-Glucose 6-phosphate <=> D-Fructose 6-phosphate (R13199, EC 5.3.1.9). Catalysed by glucose-6-phosphate isomerase: pgi.
  D-Glucose 1-phosphate <=> D-Glucose 6-phosphate (R08639, EC 5.4.2.2). Catalysed by phosphomannomutase / phosphoglucomutase: BURPS1710b_3143.
  D-Glucose 6-phosphate <=> D-Glucose. ATP + D-Glucose <=> ADP + D-Glucose 6-phosphate (R00299, EC 2.7.1.2). Catalysed by glucokinase: glk (BURPS1710b_3090).
  D-Glucose <=> D-Glucono-1,5-lactone. D-Glucose + Quinone <=> D-Glucono-1,5-lactone + Hydroquinone (R00305, EC 1.1.5.9). Catalysed by glucose dehydrogenase: BURPS1710b_A2589.
  D-Glucono-1,5-lactone <=> D-Gluconic acid. D-Glucono-1,5-lactone + H2O <=> D-Gluconic acid (R01519, EC 3.1.1.17). Catalysed by gluconolactonase: BURPS1710b_A1542.
  D-Gluconic acid <=> 6-Phospho-D-gluconate. ATP + D-Gluconic acid <=> ADP + 6-Phospho-D-gluconate (R01737, EC 2.7.1.12). Catalysed by gluconokinase: aroK (BURPS1710b_3439).
  D-Glucose 6-phosphate <=> D-Fructose 6-phosphate (R00771, EC 5.3.1.9). Catalysed by glucose-6-phosphate isomerase: pgi.
  1D-myo-Inositol 3-phosphate <=> myo-Inositol. 1D-myo-Inositol 3-phosphate + H2O <=> myo-Inositol + Orthophosphate (R01187, EC 3.1.3.25). Catalysed by myo-inositol-1(or 4)-monophosphatase: suhB (BURPS1710b_2689).
  myo-Inositol <=> 2,4,6/3,5-Pentahydroxycyclohexanone. myo-Inositol + NAD+ <=> 2,4,6/3,5-Pentahydroxycyclohexanone + NADH + H+ (R01183, EC 1.1.1.18). Catalysed by myo-inositol 2-dehydrogenase / D-chiro-inositol 1-dehydrogenase: idhA (BURPS1710b_1836), BURPS1710b_1838.
  Starch <=> D-Glucose 1-phosphate. Starch + Orthophosphate <=> Amylose + D-Glucose 1-phosphate (R02111, EC 2.4.1.1). Catalysed by 4-alpha-glucanotransferase: malQ (BURPS1710b_1734).
  alpha,alpha-Trehalose <=> D-Glucose. alpha,alpha-Trehalose + H2O <=> 2 D-Glucose (R00010, EC 3.2.1.28). Catalysed by alpha,alpha-trehalase: treA (BURPS1710b_A2235).
  L-Homoserine <=> O-Succinyl-L-homoserine. Succinyl-CoA + L-Homoserine <=> CoA + O-Succinyl-L-homoserine (R01777, EC 2.3.1.46). Catalysed by homoserine O-acetyltransferase/O-succinyltransferase: metX (BURPS1710b_0377).
  O-Succinyl-L-homoserine <=> Succinate + L-Cystathionine. O-Succinyl-L-homoserine + L-Cysteine <=> L-Cystathionine + Succinate (R03260, EC 2.5.1.48). Catalysed by cystathionine gamma-synthase: BURPS1710b_A2511.
  Succinate <=> Succinyl-CoA. ATP + Succinate + CoA <=> ADP + Orthophosphate + Succinyl-CoA (R00405, EC 6.2.1.5). Catalysed by succinyl-CoA synthetase alpha subunit: sucD (BURPS1710b_0977); succinyl-CoA synthetase beta subunit: sucC (BURPS1710b_0975).
  Succinate <=> Fumarate. Quinone + Succinate <=> Hydroquinone + Fumarate (R02164, EC 1.3.5.1). Catalysed by succinate dehydrogenase flavoprotein subunit: sdhA (BURPS1710b_A0791); succinate dehydrogenase iron-sulfur subunit: sdhB-1 (BURPS1710b_A0790), sdhB-2 (BURPS1710b_A1395); succinate dehydrogenase cytochrome b subunit: sdhC (BURPS1710b_A0793); succinate dehydrogenase membrane anchor subunit: sdhD (BURPS1710b_A0792).
  Succinate <=> Succinyl-CoA. Succinyl-CoA + Acetate <=> Acetyl-CoA + Succinate (R10343, EC 2.8.3.18). Catalysed by succinyl-CoA:acetate CoA-transferase: aarC (BURPS1710b_A2071).
  L-Threonine <=> Glycine. L-Threonine <=> Glycine + Acetaldehyde (R00751, EC 4.1.2.48). Catalysed by threonine aldolase: BURPS1710b_2159, ltaE (BURPS1710b_A1771).
  L-Threonine <=> 2-Oxobutanoate. L-Threonine <=> 2-Oxobutanoate + Ammonia (R00996, EC 4.3.1.19). Catalysed by threonine dehydratase: ilvA, tdcB.
  beta-Citronellol <=> (R)-(+)-Citronellal. beta-Citronellol + NAD+ <=> (R)-(+)-Citronellal + NADH + H+ (R10125, EC 1.1.1.-). Catalysed by citronellol/citronellal dehydrogenase: BURPS1710b_A1148.
  Penicillin <=> 6-Aminopenicillanate. Penicillin + H2O <=> Carboxylate + 6-Aminopenicillanate (R02170, EC 3.5.1.11). Catalysed by penicillin G amidase: acyII (BURPS1710b_0953), acyII (BURPS1710b_2163), BURPS1710b_A1726.
  Penicillin <=> Penicilloic acid. Penicillin + H2O <=> Penicilloic acid (R06363, EC 3.5.2.6). Catalysed by beta-lactamase class A: BURPS1710b_A2553.
  Fe-coproporphyrin III <=> Coproporphyrin III. Fe-coproporphyrin III + 2 H+ <=> Coproporphyrin III + Fe2+ (R11329, EC 4.99.1.9). Catalysed by protoporphyrin/coproporphyrin ferrochelatase: hemH.
  Aminofructose 6-phosphate <=> Iminoerythrose 4-phosphate. Aminofructose 6-phosphate + D-Ribose 5-phosphate <=> Iminoerythrose 4-phosphate + Sedoheptulose 7-phosphate (R06590, EC 2.2.1.1). Catalysed by transketolase: BURPS1710b_2655, tkt3, tkt.
  AMP <=> ADP. ATP + AMP <=> 2 ADP (R00127, EC 2.7.4.3). Catalysed by adenylate kinase: adk (BURPS1710b_1080).
  IMP <=> 1-(5'-Phosphoribosyl)-5-formamido-4-imidazolecarboxamide. IMP + H2O <=> 1-(5'-Phosphoribosyl)-5-formamido-4-imidazolecarboxamide (R01127, EC 3.5.4.10). Catalysed by phosphoribosylaminoimidazolecarboxamide formyltransferase / IMP cyclohydrolase: purH (BURPS1710b_3403).
  IMP <=> Xanthosine 5'-phosphate. IMP + NAD+ + H2O <=> Xanthosine 5'-phosphate + NADH + H+ (R01130, EC 1.1.1.205). Catalysed by IMP dehydrogenase: guaB (BURPS1710b_2549).
  Xanthosine 5'-phosphate <=> Xanthine. Xanthosine 5'-phosphate + Diphosphate <=> Xanthine + 5-Phospho-alpha-D-ribose 1-diphosphate (R02142, EC 2.4.2.8). Catalysed by hypoxanthine phosphoribosyltransferase: BURPS1710b_3516.
  Xanthosine 5'-phosphate <=> Xanthosine. Xanthosine 5'-phosphate + H2O <=> Xanthosine + Orthophosphate (R02719, EC 3.1.3.5). Catalysed by 5'/3'-nucleotidase: surE (BURPS1710b_2368).
  L-Asparagine <=> L-Aspartate. L-Asparagine + H2O <=> L-Aspartate + Ammonia (R00485, EC 3.5.1.1). Catalysed by L-asparaginase: ansB (BURPS1710b_2428); L-asparaginase / beta-aspartyl-peptidase: ansA (BURPS1710b_A0326).
  Sulfate <=> Adenylyl sulfate. ATP + Sulfate <=> Diphosphate + Adenylyl sulfate (R00529, EC 2.7.7.4). Catalysed by sulfate adenylyltransferase subunit 1: cysN (BURPS1710b_1170); sulfate adenylyltransferase subunit 2: cysD-1 (BURPS1710b_1169), cysD-2 (BURPS1710b_2649).
  L-Asparagine <=> L-Aspartate. ATP + L-Aspartate + L-Glutamine + H2O <=> AMP + Diphosphate + L-Asparagine + L-Glutamate (R00578, EC 6.3.5.4). Catalysed by asparagine synthase (glutamine-hydrolysing): asnB (BURPS1710b_0900), asnB (BURPS1710b_A1682), asnB (BURPS1710b_A2247).
  N-Acetylornithine <=> L-Ornithine. N-Acetylornithine + H2O <=> Acetate + L-Ornithine (R00669, EC 3.5.1.16). Catalysed by acetylornithine deacetylase: argE (BURPS1710b_2514).
  Ethanol <=> Acetaldehyde. Ethanol + NADP+ <=> Acetaldehyde + NADPH + H+ (R00746, EC 1.1.1.2). Catalysed by alcohol dehydrogenase (NADP+): adhC (BURPS1710b_0372).
  Ethanol <=> Acetaldehyde. Ethanol + NAD+ <=> Acetaldehyde + NADH + H+ (R00754, EC 1.1.1.1). Catalysed by S-(hydroxymethyl)glutathione dehydrogenase / alcohol dehydrogenase: flhA (BURPS1710b_1025); alcohol dehydrogenase, propanol-preferring: BURPS1710b_A1018, adhA (BURPS1710b_A1046); alcohol dehydrogenase: eutG (BURPS1710b_2237).
  5-Phosphoribosylamine <=> 5-Phospho-alpha-D-ribose 1-diphosphate. 5-Phosphoribosylamine + Diphosphate + L-Glutamate <=> L-Glutamine + 5-Phospho-alpha-D-ribose 1-diphosphate + H2O (R01072, EC 2.4.2.14). Catalysed by amidophosphoribosyltransferase: purF (BURPS1710b_A0762).
  L-Leucine <=> 4-Methyl-2-oxopentanoate. L-Leucine + 2-Oxoglutarate <=> 4-Methyl-2-oxopentanoate + L-Glutamate (R01090, EC 2.6.1.42). Catalysed by branched-chain amino acid aminotransferase: ilvE.
  Butanoyl-CoA <=> Crotonoyl-CoA. Butanoyl-CoA + NAD+ <=> Crotonoyl-CoA + NADH + H+ (R01171, EC 1.3.1.44). Catalysed by enoyl-[acyl-carrier protein] reductase / trans-2-enoyl-CoA reductase (NAD+): BURPS1710b_1803.
  Butanoyl-CoA <=> Crotonoyl-CoA. Butanoyl-CoA + FAD <=> FADH2 + Crotonoyl-CoA (R01175, EC 1.3.8.7). Catalysed by acyl-CoA dehydrogenase: BURPS1710b_0705, BURPS1710b_0818, BURPS1710b_1459, BURPS1710b_A0947, BURPS1710b_A1147.
  alpha-D-Glucose <=> beta-D-Glucose (R01602, EC 5.1.3.3). Catalysed by aldose 1-epimerase: BURPS1710b_3479.
  beta-D-Glucose <=> beta-D-Glucose 6-phosphate. ATP + beta-D-Glucose <=> ADP + beta-D-Glucose 6-phosphate (R01600, EC 2.7.1.2). Catalysed by glucokinase: glk.
  alpha-D-Glucose <=> alpha-D-Glucose 6-phosphate. ATP + alpha-D-Glucose <=> ADP + alpha-D-Glucose 6-phosphate (R01786, EC 2.7.1.2). Catalysed by glucokinase: glk.
  (S)-3-Hydroxybutanoyl-CoA <=> Acetoacetyl-CoA. (S)-3-Hydroxybutanoyl-CoA + NAD+ <=> Acetoacetyl-CoA + NADH + H+ (R01975, EC 1.1.1.35). Catalysed by 3-hydroxyacyl-CoA dehydrogenase / enoyl-CoA hydratase / 3-hydroxybutyryl-CoA epimerase: fadB (BURPS1710b_0287).
  N-Acetylornithine <=> N-Acetyl-L-glutamate 5-semialdehyde. N-Acetylornithine + 2-Oxoglutarate <=> N-Acetyl-L-glutamate 5-semialdehyde + L-Glutamate (R02283, EC 2.6.1.11). Catalysed by acetylornithine/N-succinyldiaminopimelate aminotransferase: argD (BURPS1710b_1150).
  Prunasin <=> Mandelonitrile. Prunasin + H2O <=> Mandelonitrile + D-Glucose (R02558, EC 3.2.1.21). Catalysed by beta-glucosidase: BURPS1710b_A0720.
  Prunasin <=> Amygdalin. Prunasin + D-Glucose <=> Amygdalin + H2O (R02985, EC 3.2.1.21). Catalysed by beta-glucosidase: BURPS1710b_A0720.
  (S)-3-Hydroxybutanoyl-CoA <=> Crotonoyl-CoA. (S)-3-Hydroxybutanoyl-CoA <=> Crotonoyl-CoA + H2O (R03026, EC 4.2.1.17). Catalysed by enoyl-CoA hydratase: paaF (BURPS1710b_3563); 3-hydroxyacyl-CoA dehydrogenase / enoyl-CoA hydratase / 3-hydroxybutyryl-CoA epimerase: fadB.
  (S)-2-Methylbutanoyl-CoA <=> 2-Methylbut-2-enoyl-CoA. (S)-2-Methylbutanoyl-CoA + Acceptor <=> 2-Methylbut-2-enoyl-CoA + Reduced acceptor (R03172, EC 1.3.8.7). Catalysed by acyl-CoA dehydrogenase: BURPS1710b_0705, BURPS1710b_0818, BURPS1710b_1459, BURPS1710b_A0947, BURPS1710b_A1147.
  Links (S)-2-Methylbutanoyl-CoA and CoA. (S)-2-Methylbutanoyl-CoA + Enzyme N6-(dihydrolipoyl)lysine <=> CoA + [Dihydrolipoyllysine-residue (2-methylpropanoyl)transferase] S-(2-methylbutanoyl)dihydrolipoyllysine (R03174, EC 2.3.1.168). Catalysed by 2-oxoisovalerate dehydrogenase E2 component (dihydrolipoyl transacylase): bkdB (BURPS1710b_A1409).
  (S,S)-Butane-2,3-diol <=> (S)-Acetoin. (S,S)-Butane-2,3-diol + NAD+ <=> (S)-Acetoin + NADH + H+ (R03707, EC 1.1.1.76). Catalysed by meso-butanediol dehydrogenase / (S,S)-butanediol dehydrogenase / diacetyl reductase: BURPS1710b_0276.
  5-Phosphoribosylamine <=> 5'-Phosphoribosylglycinamide. ATP + 5-Phosphoribosylamine + Glycine <=> ADP + Orthophosphate + 5'-Phosphoribosylglycinamide (R04144, EC 6.3.4.13). Catalysed by phosphoribosylamine---glycine ligase: purD (BURPS1710b_1384).
  5'-Phosphoribosylglycinamide <=> 5'-Phosphoribosyl-N-formylglycinamide. 10-Formyltetrahydrofolate + 5'-Phosphoribosylglycinamide <=> Tetrahydrofolate + 5'-Phosphoribosyl-N-formylglycinamide (R04325, EC 2.1.2.2). Catalysed by phosphoribosylglycinamide formyltransferase 1: purN (BURPS1710b_1126).
  5'-Phosphoribosyl-N-formylglycinamide <=> 2-(Formamido)-N1-(5'-phosphoribosyl)acetamidine. ATP + 5'-Phosphoribosyl-N-formylglycinamide + L-Glutamine + H2O <=> ADP + Orthophosphate + 2-(Formamido)-N1-(5'-phosphoribosyl)acetamidine + L-Glutamate (R04463, EC 6.3.5.3). Catalysed by phosphoribosylformylglycinamidine synthase: purL (BURPS1710b_2463).
  2-(Formamido)-N1-(5'-phosphoribosyl)acetamidine <=> Aminoimidazole ribotide. ATP + 2-(Formamido)-N1-(5'-phosphoribosyl)acetamidine <=> ADP + Orthophosphate + Aminoimidazole ribotide (R04208, EC 6.3.3.1). Catalysed by phosphoribosylformylglycinamidine cyclo-ligase: purM (BURPS1710b_3311).
  Aminoimidazole ribotide <=> 5-Carboxyamino-1-(5-phospho-D-ribosyl)imidazole. ATP + Aminoimidazole ribotide + HCO3- <=> ADP + Orthophosphate + 5-Carboxyamino-1-(5-phospho-D-ribosyl)imidazole (R07404, EC 6.3.4.18). Catalysed by 5-(carboxyamino)imidazole ribonucleotide synthase: purK (BURPS1710b_1001).
  5-Carboxyamino-1-(5-phospho-D-ribosyl)imidazole <=> 1-(5-Phospho-D-ribosyl)-5-amino-4-imidazolecarboxylate (R07405, EC 5.4.99.18). Catalysed by 5-(carboxyamino)imidazole ribonucleotide mutase: purE (BURPS1710b_1000).
  1-(5-Phospho-D-ribosyl)-5-amino-4-imidazolecarboxylate <=> 1-(5'-Phosphoribosyl)-5-amino-4-(N-succinocarboxamide)-imidazole. ATP + 1-(5-Phospho-D-ribosyl)-5-amino-4-imidazolecarboxylate + L-Aspartate <=> ADP + Orthophosphate + 1-(5'-Phosphoribosyl)-5-amino-4-(N-succinocarboxamide)-imidazole (R04591, EC 6.3.2.6). Catalysed by phosphoribosylaminoimidazole-succinocarboxamide synthase: purC (BURPS1710b_0999).
  1-(5'-Phosphoribosyl)-5-amino-4-(N-succinocarboxamide)-imidazole <=> 1-(5'-Phosphoribosyl)-5-amino-4-imidazolecarboxamide. 1-(5'-Phosphoribosyl)-5-amino-4-(N-succinocarboxamide)-imidazole <=> Fumarate + 1-(5'-Phosphoribosyl)-5-amino-4-imidazolecarboxamide (R04559, EC 4.3.2.2). Catalysed by adenylosuccinate lyase: purB (BURPS1710b_3438).
  1-(5'-Phosphoribosyl)-5-amino-4-imidazolecarboxamide <=> 1-(5'-Phosphoribosyl)-5-formamido-4-imidazolecarboxamide. 10-Formyltetrahydrofolate + 1-(5'-Phosphoribosyl)-5-amino-4-imidazolecarboxamide <=> Tetrahydrofolate + 1-(5'-Phosphoribosyl)-5-formamido-4-imidazolecarboxamide (R04560, EC 2.1.2.3). Catalysed by phosphoribosylaminoimidazolecarboxamide formyltransferase / IMP cyclohydrolase: purH.
  5'-Phosphoribosylglycinamide <=> 5'-Phosphoribosyl-N-formylglycinamide. Formate + ATP + 5'-Phosphoribosylglycinamide <=> ADP + Orthophosphate + 5'-Phosphoribosyl-N-formylglycinamide (R06974, EC 6.3.1.21). Catalysed by phosphoribosylglycinamide formyltransferase 2: purT (BURPS1710b_1349).
  (2S,3S)-3-Hydroxy-2-methylbutanoyl-CoA <=> 2-Methylacetoacetyl-CoA. (2S,3S)-3-Hydroxy-2-methylbutanoyl-CoA + NAD+ <=> 2-Methylacetoacetyl-CoA + NADH + H+ (R04203, EC 1.1.1.35). Catalysed by 3-hydroxyacyl-CoA dehydrogenase / enoyl-CoA hydratase / 3-hydroxybutyryl-CoA epimerase: fadB.
  (2S,3S)-3-Hydroxy-2-methylbutanoyl-CoA <=> 2-Methylbut-2-enoyl-CoA. (2S,3S)-3-Hydroxy-2-methylbutanoyl-CoA <=> 2-Methylbut-2-enoyl-CoA + H2O (R04204, EC 4.2.1.17). Catalysed by enoyl-CoA hydratase: paaF; 3-hydroxyacyl-CoA dehydrogenase / enoyl-CoA hydratase / 3-hydroxybutyryl-CoA epimerase: fadB.
  2-Octaprenyl-6-methoxy-1,4-benzoquinone <=> 2-Octaprenyl-3-methyl-6-methoxy-1,4-benzoquinone. 2-Octaprenyl-6-methoxy-1,4-benzoquinone + S-Adenosyl-L-methionine <=> 2-Octaprenyl-3-methyl-6-methoxy-1,4-benzoquinone + S-Adenosyl-L-homocysteine (R04990). Catalysed by demethylmenaquinone methyltransferase / 2-methoxy-6-polyprenyl-1,4-benzoquinol methylase: ubiE.
  2-Octaprenyl-3-methyl-5-hydroxy-6-methoxy-1,4-benzoquinone <=> Ubiquinone-8. 2-Octaprenyl-3-methyl-5-hydroxy-6-methoxy-1,4-benzoquinone + S-Adenosyl-L-methionine <=> Ubiquinone-8 + S-Adenosyl-L-homocysteine (R05614, EC 2.1.1.64). Catalysed by 2-polyprenyl-6-hydroxyphenyl methylase / 3-demethylubiquinone-9 3-methyltransferase: ubiG.
  Diplopterol <=> Squalene. Squalene + H2O <=> Diplopterol (R07323, EC 4.2.1.129). Catalysed by squalene-hopene/tetraprenyl-beta-curcumene cyclase: shc (BURPS1710b_A1490).
  dTDP-6-deoxy-beta-L-talose <=> dTDP-L-rhamnose (R10279, EC 5.1.3.25). Catalysed by dTDP-L-rhamnose 4-epimerase: wbiB (BURPS1710b_3157).
  meso-2,3-Butanediol <=> (R)-Acetoin. meso-2,3-Butanediol + NAD+ <=> (R)-Acetoin + NADH + H+ (R10505, EC 1.1.1.-). Catalysed by meso-butanediol dehydrogenase / (S,S)-butanediol dehydrogenase / diacetyl reductase: BURPS1710b_0276.
  UDP-glucose <=> D-Glucose 1-phosphate. UTP + D-Glucose 1-phosphate <=> Diphosphate + UDP-glucose (R00289, EC 2.7.7.9). Catalysed by UTP--glucose-1-phosphate uridylyltransferase: galU (BURPS1710b_1845), galU (BURPS1710b_3261), galU-2 (BURPS1710b_A0749).
  D-Fructose <=> D-Fructose 6-phosphate. ATP + D-Fructose <=> ADP + D-Fructose 6-phosphate (R00760, EC 2.7.1.4). Catalysed by fructokinase: cscK (BURPS1710b_0526), scrK (BURPS1710b_1032).
  UDP-glucose <=> alpha,alpha'-Trehalose 6-phosphate. UDP-glucose + alpha-D-Glucose 6-phosphate <=> UDP + alpha,alpha'-Trehalose 6-phosphate (R02737, EC 2.4.1.15). Catalysed by trehalose 6-phosphate synthase: otsA (BURPS1710b_1263), otsA (BURPS1710b_2872).
  alpha,alpha'-Trehalose 6-phosphate <=> alpha,alpha-Trehalose. alpha,alpha'-Trehalose 6-phosphate + H2O <=> alpha,alpha-Trehalose + Orthophosphate (R02778, EC 3.1.3.12). Catalysed by trehalose 6-phosphate phosphatase: otsB (BURPS1710b_2873).
  (S)-3-Methyl-2-oxopentanoic acid + Enzyme N6-(lipoyl)lysine <=> [Dihydrolipoyllysine-residue (2-methylpropanoyl)transferase] S-(2-methylbutanoyl)dihydrolipoyllysine + CO2 (R04225, EC 1.2.4.4). Catalysed by 2-oxoisovalerate dehydrogenase E1 component subunit alpha: bkdA1 (BURPS1710b_A1411); 2-oxoisovalerate dehydrogenase E1 component subunit beta: bkdA2 (BURPS1710b_A1410).
  Prephytoene diphosphate <=> all-trans-Phytoene + Diphosphate (R07270, EC 2.5.1.32). Catalysed by 15-cis-phytoene synthase: BURPS1710b_2502.
  Enzyme N6-(dihydrolipoyl)lysine + NAD+ <=> Enzyme N6-(lipoyl)lysine + NADH + H+ (R07618, EC 1.8.1.4). Catalysed by dihydrolipoyl dehydrogenase: lpdA.
  (2E)-3-(4-Hydroxyphenyl)-2-isocyanoprop-2-enoate <=> Paerucumarin (R12884). Catalysed by paerucumarin biosynthesis protein PvcC: pvcC (BURPS1710b_A1681).

## Other genes on the map
  plsX (BURPS1710b_2908): fatty acid/phospholipid synthesis protein PlsX [K03621; EC 2.3.1.274]
  sdh (BURPS1710b_1031): sorbitol dehydrogenase [K08261; EC 1.1.99.21, 1.1.99.22]
  pvdA (BURPS1710b_2090): l-ornithine 5-monooxygenase [K10531; EC 1.14.13.195, 1.14.13.196]
  BURPS1710b_0333: hydrolase, carbon-nitrogen family [K12251; EC 3.5.1.53]
  pvcB (BURPS1710b_A1680): pyoverdine chromophore biosynthetic protein PvcB [K22874; EC 1.14.20.9, 1.14.20.10]
  pvcA (BURPS1710b_A1679): pyoverdine chromophore biosynthetic protein PvcA [K22952; EC 4.1.99.24]
  BURPS1710b_2812: hypothetical protein [K24843]

## Modules complete in this genome
  Valine/isoleucine biosynthesis, pyruvate => valine / 2-oxobutanoate => isoleucine (M00019)
  Shikimate pathway, phosphoenolpyruvate + erythrose-4P => chorismate (M00022)
  Tryptophan biosynthesis, chorismate => tryptophan (M00023)
  Phenylalanine biosynthesis, chorismate => phenylpyruvate => phenylalanine (M00024)
  Histidine biosynthesis, PRPP => histidine (M00026)
  Glyoxylate cycle (M00012)
  Ubiquinone biosynthesis, prokaryotes, chorismate (+ polyprenyl-PP) => ubiquinol (M00117)
  Pantothenate biosynthesis, valine/L-aspartate => pantothenate (M00119)
  Threonine biosynthesis, aspartate => homoserine => threonine (M00018)
  Heme biosynthesis, plants and bacteria, glutamate => heme (M00121)
  Leucine biosynthesis, 2-oxoisovalerate => 2-oxoisocaproate (M00432)
  Pyrrolnitrin biosynthesis, tryptophan => pyrrolnitrin (M00790)
  Ubiquinone biosynthesis, O2-independent, prokaryotes, chorismate (+ polyprenyl-PP) => ubiquinol (M00989)

## Related pathways
  Glycolysis / Gluconeogenesis; Citrate cycle (TCA cycle); Pentose phosphate pathway; Ascorbate and aldarate metabolism; Steroid biosynthesis; Ubiquinone and other terpenoid-quinone biosynthesis; Arginine biosynthesis; Purine metabolism; Alanine, aspartate and glutamate metabolism; Glycine, serine and threonine metabolism; Monobactam biosynthesis; Cysteine and methionine metabolism; Valine, leucine and isoleucine degradation; Valine, leucine and isoleucine biosynthesis; Lysine biosynthesis; Penicillin and cephalosporin biosynthesis; Carbapenem biosynthesis; Histidine metabolism; Tryptophan metabolism; Phenylalanine, tyrosine and tryptophan biosynthesis; Novobiocin biosynthesis; Staurosporine biosynthesis; Phenazine biosynthesis; Phosphonate and phosphinate metabolism; Cyanoamino acid metabolism; Starch and sucrose metabolism; Streptomycin biosynthesis; Polyketide sugar unit biosynthesis; Acarbose and validamycin biosynthesis; Glycerophospholipid metabolism; alpha-Linolenic acid metabolism; Glyoxylate and dicarboxylate metabolism; Butanoate metabolism; Riboflavin metabolism; Pantothenate and CoA biosynthesis; Porphyrin metabolism; Terpenoid backbone biosynthesis; Carotenoid biosynthesis; Sesquiterpenoid and triterpenoid biosynthesis; Biosynthesis of various alkaloids; Biosynthesis of various other secondary metabolites; Biosynthesis of various antibiotics; Biosynthesis of various plant secondary metabolites; Biosynthesis of siderophore group nonribosomal peptides
